# De Novo Triacylglycerol Biosynthesis TG(i-22:0/15:0/14:0) (PW150484)

Organism: Mus musculus
Category: Metabolic
Propagated by homology from PW042602

## Description
A triglyceride (TG, triacylglycerol, TAG, or triacylglyceride) is an ester derived from glycerol and three fatty acids. Triglycerides are the main constituents of body fat in humans and other animals, as well as vegetable fat. They are also present in the blood to enable the bidirectional transference of adipose fat and blood glucose from the liver, and are a major component of human skin oils. (Wikipedia) De novo biosynthesis of triglycerides is also known as the phosphatidic acid pathway, and it is mainly associated with the liver and adipose tissue. All membrane-localized enzymes are coloured dark green in the image. First, dihydroxyacetone phosphate (or glycerone phosphate) from glycolysis is used by the cytosolic enzyme glycerol-3-phosphate dehydrogenase [NAD(+)] to synthesize sn-glycerol 3-phosphate. Second, the mitochondrial outer membrane enzyme glycerol-3-phosphate acyltransferase esterifies an acyl-group to the sn-1 position of sn-glycerol 3-phosphate to form 1-acyl-sn-glycerol 3-phosphate (lysophosphatidic acid or LPA). The next three steps are localized to the endoplasmic reticulum membrane. The enzyme 1-acyl-sn-glycerol-3-phosphate acyltransferase converts LPA into phosphatidic acid (1,2-diacyl-sn-glycerol 3-phosphate) by esterifying an acyl-group to the sn-2 position of the glycerol backbone. Next, magnesium-dependent phosphatidate phosphatase catalyzes the conversion of phosphatidic acid into diacylglycerol. Last, the enzyme diacylglycerol O-acyltransferase synthesizes triacylglycerol from diacylglycerol and a fatty acyl-CoA.

## Reactions among these elements
1. Dihydroxyacetone phosphate + NADH => Glycerol 3-phosphate + NAD; catalysed by Glycerol-3-phosphate dehydrogenase [NAD(+)], cytoplasmic (Gpd1)
2. Isodocosanoyl-CoA + Glycerol 3-phosphate => Coenzyme A + LysoPA(i-22:0/0:0); catalysed by Glycerol-3-phosphate acyltransferase (Gpam)
3. LysoPA(i-22:0/0:0) + Pentadecanoyl-CoA => Coenzyme A + PA(i-22:0/15:0); catalysed by 1-Acyl-sn-glycerol-3-phosphate acyltransferase (Agpat2)
4. PA(i-22:0/15:0) + Water => DG(i-22:0/15:0/0:0) + Phosphate; catalysed by Phosphatidate phosphatase (Lpin1)
5. DG(i-22:0/15:0/0:0) + Tetradecanoyl-CoA  => TG(i-22:0/15:0/14:0) + Coenzyme A; catalysed by Diacylglycerol O-acyltransferase

## Proteins
Glycerol-3-phosphate dehydrogenase [NAD(+)], cytoplasmic (Gpd1, P13707)

## Metabolites
Coenzyme A; DG(i-22:0/15:0/0:0); Dihydroxyacetone phosphate; Glycerol 3-phosphate; Hydrogen Ion; Isodocosanoyl-CoA; LysoPA(i-22:0/0:0); NAD; NADH; PA(i-22:0/15:0); Pentadecanoyl-CoA; Phosphate; Tetradecanoyl-CoA ; TG(i-22:0/15:0/14:0); Water